One subsystem of AGORA2 Klebsiella pneumoniae UHKPC04, a genome-scale metabolic model of Klebsiella pneumoniae UHKPC04, version 2.01: 28 reactions and 64 genes.
Reactions are grouped by the subsystem they have in other AGORA2 strains.

reaction | equation | compartment | EC | gene rule | PMID
ATP:D-allose 6-phosphotransferase | D-Allose + ATP <=> ADP + D-Allose 6-phosphate + H+ | cytoplasm | - | WP_004150816.1 | -
alpha-D-mannosyl-3-phosphoglycerate phosphohydrolase | 2-(alpha-D-Mannosyl)-3-phosphoglycerate + H2O <=> H+ + 2(alpha-D-Mannosyl)-D-glycerate + phosphate | cytoplasm | - | WP_002895164.1 | -
D-Fructose 2-phosphate phosphatase | beta-D-Fructose 2-phosphate + H2O <=> D-Fructose + H+ + phosphate | cytoplasm | - | WP_002911505.1 | -
Hexokinase (D-Fructose:ATP) | ATP + D-Fructose => ADP + D-Fructose 6-phosphate + H+ | cytoplasm | 2.7.1.1, 2.7.1.4 | - | -
ADP:D-fructose-6-phosphate 1-phosphotransferase | ADP + D-Fructose 6-phosphate <=> AMP + D-Fructose 1,6-bisphosphate + H+ | cytoplasm | - | WP_002886941.1 or WP_004153884.1 or HK33_RS23500 or HK33_RS13785 or HK33_RS15540 or HK33_RS17745 or WP_002882537.1 | -
mannitol-1-phosphate 5-dehydrogenase | D-Mannitol 1-phosphate + NAD+ <=> D-Fructose 6-phosphate + H+ + NADH | cytoplasm | 1.1.1.17 | WP_004152045.1 or HK33_RS10105 or HK33_RS10105 or WP_004152045.1 | -
Mannose-6-Phosphate Isomerase | D-Mannose 6-phosphate <=> D-Fructose 6-phosphate | cytoplasm | 5.3.1.8 | HK33_RS15910 or WP_002903312.1 or HK33_RS09360 | -
sorbitol-6-phosphate dehydrogenase | NAD+ + D-Sorbitol 6-phosphate <=> D-Fructose 6-phosphate + H+ + NADH | cytoplasm | 1.1.1.140 | HK33_RS07225 or WP_002884614.1 or HK33_RS16625 or HK33_RS07225 or WP_002884614.1 or HK33_RS16625 | -
Ketohexokinase | ATP + D-Fructose => ADP + D-Fructose 1-phosphate + H+ | cytoplasm | 2.7.1.3 | HK33_RS10590 | -
D-Fructose 1-Phosphate D-Glyceraldehyde-3-Phosphate-Lyase | D-Fructose 1-phosphate <=> Dihydroxyacetone phosphate + D-Glyceraldehyde | cytoplasm | 4.1.2.13 | HK33_RS11030 or HK33_RS23495 | -
L-fuculose 1-phosphate aldolase | L-Fuculose 1-phosphate <=> Dihydroxyacetone phosphate + (S)-lactaldehyde | cytoplasm | 4.1.2.17 | HK33_RS00665 or HK33_RS25780 | -
Rhamnulose-1-phosphate aldolase | L-Rhamnulose 1-phosphate <=> Dihydroxyacetone phosphate + (S)-lactaldehyde | cytoplasm | 4.1.2.19 | HK33_RS26185 or WP_002882882.1 | -
Triokinase | ATP + D-Glyceraldehyde => ADP + Glyceraldehyde 3-phosphate + H+ | cytoplasm | 2.7.1.28 | WP_002915222.1 or WP_002904836.1 or HK33_RS16165 or HK33_RS15730 | -
D-mannitol dehydrogenase | D-Mannitol + NAD+ <=> D-Fructose + H+ + NADH | cytoplasm | 1.1.1.67, 1.1.1.11 | WP_002912678.1 or HK33_RS06325 | -
xylose isomerase | D-glucose <=> D-Fructose | cytoplasm | 5.3.1.5 | HK33_RS00080 or WP_002923185.1 or WP_002922139.1 or WP_002914200.1 or WP_002891476.1 or HK33_RS10035 or WP_002884631.1 or HK33_RS07195 | -
ATP:erythritol 4-phosphotransferase | ATP + Erythritol <=> ADP + D-Erythritol 4-phosphate | cytoplasm | - | WP_002922944.1 or HK33_RS10440 | -
Fructose-2, 6-Bisphosphate 2-Phosphatase | beta-D-fructofuranose 2,6-bisphosphate(4-) + H2O => D-Fructose 6-phosphate + phosphate | cytoplasm | 3.1.3.46 | HK33_RS26070 or HK33_RS24080 | -
L-fucose isomerase | L-fucose <=> L-fuculose | cytoplasm | 5.3.1.25 | WP_002915510.1 or HK33_RS00650 | -
L-fuculokinase | ATP + L-fuculose => ADP + L-Fuculose 1-phosphate + H+ | cytoplasm | 2.7.1.51 | WP_004197968.1 or HK33_RS00645 | -
Fucokinase | ATP + L-fucose => ADP + L-Fucose 1-phosphate + H+ | cytoplasm | 2.7.1.52 | HK33_RS06045 or WP_002917970.1 or WP_002912941.1 | -
Hexokinase (D-Mannose:ATP) | ATP + D-Mannose => ADP + H+ + D-Mannose 6-phosphate | cytoplasm | 2.7.1.1, 2.7.1.7 | - | -
Alpha-galactosidase (EC 3.2.1.22) | H2O + mannotriose (beta-1,4) <=> D-Galactose + Melibiose | cytoplasm | 3.2.1.22 | HK33_RS24735 or HK33_RS26225 or WP_004151861.1 | -
L-rhamnose isomerase | L-Rhamnose <=> L-Rhamnulose | cytoplasm | 5.3.1.14 | WP_004150375.1 or HK33_RS26180 or WP_004150375.1 or HK33_RS26180 | -
rhamnulokinase | ATP + L-Rhamnulose => ADP + H+ + L-Rhamnulose 1-phosphate | cytoplasm | 2.7.1.5 | WP_002882885.1 or HK33_RS26175 | -
D-Sorbitol Dehydrogenase (D-Fructose Producing) | NAD+ + D-glucitol => D-Fructose + H+ + NADH | cytoplasm | 1.1.1.14, 1.1.1.15 | - | -
D-Sorbitol oxidoreductase | NADP+ + D-glucitol <=> H+ + NADPH + L-Sorbose | cytoplasm | - | - | -
salicylaldehyde:NAD+ oxidoreductase | H2O + NAD+ + Salicylaldehyde <=> 2 H+ + NADH + Salicylic acid, o-Hydroxybenzoic acid | cytoplasm | - | HK33_RS12680 or WP_002920570.1 or WP_002913227.1 or WP_004884666.1 or HK33_RS14745 | -
L-sorbose 1-phosphate reductase | NADPH + L-Sorbose 1-phosphate <=> NADP+ + D-Sorbitol 6-phosphate | cytoplasm | 1.1.1.- | WP_002884587.1 or HK33_RS07250 | -

Genes: WP_004150816.1, WP_002886941.1, WP_004153884.1, HK33_RS23500, HK33_RS13785, HK33_RS15540, HK33_RS17745, WP_002882537.1, WP_002895164.1, WP_002911505.1, WP_002922944.1, HK33_RS10440, HK33_RS11030, HK33_RS23495, HK33_RS26070, HK33_RS24080, WP_002915510.1, HK33_RS00650, WP_004197968.1, HK33_RS00645, HK33_RS00665, HK33_RS25780, HK33_RS06045, WP_002917970.1, WP_002912941.1, HK33_RS10590, WP_004152045.1, HK33_RS10105, HK33_RS15910, WP_002903312.1, HK33_RS09360, HK33_RS24735, HK33_RS26225, WP_004151861.1, WP_002912678.1, HK33_RS06325, WP_004150375.1, HK33_RS26180, WP_002882885.1, HK33_RS26175, HK33_RS26185, WP_002882882.1, HK33_RS07225, WP_002884614.1, HK33_RS16625, HK33_RS12680, WP_002920570.1, WP_002913227.1, WP_004884666.1, HK33_RS14745, WP_002884587.1, HK33_RS07250, WP_002915222.1, WP_002904836.1, HK33_RS16165, HK33_RS15730, HK33_RS00080, WP_002923185.1, WP_002922139.1, WP_002914200.1, WP_002891476.1, HK33_RS10035, WP_002884631.1, HK33_RS07195

Subsystem: Fructose and mannose metabolism